Biotin metabolism in Salmonella enterica subsp enterica serovar Montevideo str SARB30
Subsystem of AGORA2 Salmonella enterica subsp enterica serovar Montevideo str SARB30, a genome-scale metabolic model of Salmonella enterica subsp enterica serovar Montevideo str SARB30, version 2.01. It holds 19 reactions and 13 genes.

- L-alanine + proton + Pimeloyl-CoA <-> 8-Amino-7-oxononanoate + Carbon dioxide + Coenzyme A in the cytosol. 8-amino-7-oxononanoate synthase (EC 2.3.1.47), no gene assigned. MetaNetX MNXR733.
- 8-Amino-7-oxononanoate + S-Adenosyl-L-methionine <-> S-Adenosyl-4-methylthio-2-oxobutanoate + 7,8-Diaminononanoate in the cytosol. adenosylmethionine-8-amino-7-oxononanoate transaminase (EC 2.6.1.62), encoded by 749947.3.3275.peg. MetaNetX MNXR700.
- ATP + Carbon dioxide + 7,8-Diaminononanoate -> ADP + Dethiobiotin + 3 proton + hydrogenphosphate in the cytosol. dethiobiotin synthase (EC 6.3.3.3), encoded by 749947.3.2904.peg or 749947.3.3279.peg. MetaNetX MNXR1455.
- S-Adenosyl-L-methionine + Dethiobiotin + Sulfur -> Biotin + 5-Deoxyadenosine + proton + L-methionine in the cytosol. Biotin synthase (EC 2.8.1.6), encoded by 749947.3.3276.peg. MetaNetX MNXR81823.
- Biotin amide + Water <-> Biotin + Ammonium in the cytosol. Biotin-amide amidohydrolase, encoded by SEEM030_RS39105 or WP_000800208.1.
- d-biotin d-sulfoxide + proton + Nicotinamide adenine dinucleotide - reduced -> Biotin + Water + Nicotinamide adenine dinucleotide in the cytosol. Biotin sulfoxide reductase (EC 1.-.-.-), encoded by WP_000148444.1 or SEEM030_RS43115. MetaNetX MNXR26767.
- d-biotin d-sulfoxide + proton + Nicotinamide adenine dinucleotide phosphate - reduced -> Biotin + Water + Nicotinamide adenine dinucleotide phosphate in the cytosol. Biotin sulfoxide reductase (EC 1.-.-.-), encoded by SEEM030_RS43115 or WP_000148444.1. MetaNetX MNXR26768.
- Holocarboxylase (biotin covalent bound to Lys residue of apoC) + ATP + Bicarbonate -> ADP + Carboxybiotin-carboxyl-carrier protein + proton + hydrogenphosphate in the cytosol. biotin-carboxyl-carrier-protein:carbon-dioxide ligase (ADP-forming), encoded by (SEEM030_RS44060 and SEEM030_RS30130 and unknown gene and SEEM030_RS30125) or WP_000815609.1.
- Biocytin + Water -> Biotin + L-lysine in the cytosol. Biotinidase (Biotin) (EC 3.5.1.12), encoded by SEEM030_RS39105 or WP_000800208.1. MetaNetX MNXR96331.
- S-Adenosyl-L-methionine + Malonyl-CoA -> S-Adenosyl-L-homocysteine + Malonyl-CoA methyl ester in the cytosol. Malonyl-CoA methyltransferase BioC (EC 2.1.1.197), no gene assigned.
- proton + Malonyl-[acyl-carrier protein] + Malonyl-CoA methyl ester -> 3-ketoglutaryl-ACP methyl ester + Carbon dioxide + Coenzyme A in the cytosol. Malonyl-CoA condensation catalyzed by FabH, no gene assigned.
- 3-ketoglutaryl-ACP methyl ester + proton + Nicotinamide adenine dinucleotide phosphate - reduced -> 3-hydroxyglutaryl-ACP methyl ester + Nicotinamide adenine dinucleotide phosphate in the cytosol. 3-ketoacyl-ACP-reductase (FabG), no gene assigned.
- 3-hydroxyglutaryl-ACP methyl ester -> Enoylglutaryl-ACP methyl ester + Water in the cytosol. 3-hydroxyacyl-ACP-dehydratase (FabZ), no gene assigned.
- Enoylglutaryl-ACP methyl ester + proton + Nicotinamide adenine dinucleotide phosphate - reduced -> Glutaryl-ACP methyl ester + Nicotinamide adenine dinucleotide phosphate in the cytosol. Enoyl-ACP-reductase (FabI), no gene assigned.
- Glutaryl-ACP methyl ester + proton + Malonyl-[acyl-carrier protein] -> 3-ketopimeloyl-ACP methyl ester + acyl carrier protein + Carbon dioxide in the cytosol. Glutaryl-ACP condensation catalyzed by FabB or FabF, no gene assigned.
- 3-ketopimeloyl-ACP methyl ester + proton + Nicotinamide adenine dinucleotide phosphate - reduced -> 3-hydroxypimeloyl-ACP methyl ester + Nicotinamide adenine dinucleotide phosphate in the cytosol. 3-ketoacyl-ACP-reductase (FabG), no gene assigned.
- 3-hydroxypimeloyl-ACP methyl ester -> Enoylpimeloyl-ACP methyl ester + Water in the cytosol. 3-hydroxyacyl-ACP-dehydratase (FabZ), no gene assigned.
- Enoylpimeloyl-ACP methyl ester + proton + Nicotinamide adenine dinucleotide phosphate - reduced -> Nicotinamide adenine dinucleotide phosphate + Pimeloyl-ACP methyl ester in the cytosol. Enoyl-ACP-reductase (FabI), no gene assigned.
- Water + Pimeloyl-ACP methyl ester -> proton + methanol + Pimeloyl-ACP in the cytosol. Cleavage of ester from pimeloyl-ACP methyl ester (BioH) (EC 3.1.1.85), encoded by 749947.3.609_4.peg.

Genes: 749947.3.3275.peg, SEEM030_RS39105, WP_000800208.1, WP_000148444.1, SEEM030_RS43115, SEEM030_RS44060, SEEM030_RS30130, SEEM030_RS30125, WP_000815609.1, 749947.3.3276.peg, 749947.3.2904.peg, 749947.3.3279.peg, 749947.3.609_4.peg